Path2Models BMID000000141812: D-Alanine metabolism
Organism: Arthromitus sp. (strain SFB-mouse-Japan)
2 reactions and 3 genes.
The model assigns no subsystems; reactions are grouped by the KEGG pathway of their KEGG reaction, so a group may be only a fragment of its pathway. Arrows are two-way because the pipeline did not curate directions.

1. D-alanine:D-alanine ligase (ADP-forming), EC 6.3.2.4
   H(+) + D-alanyl-D-alanine + ADP + phosphate <-> 2 D-alanine zwitterion + ATP  (intracellular)
   Genes: SFBM_1306

2. alanine racemase, EC 5.1.1.1
   D-alanine zwitterion <-> L-alanine zwitterion  (intracellular)
   Genes: SFBM_0063 or SFBM_0218